One subsystem of 140 (SBRG/bigg_models), a genome-scale metabolic model of an organism or community that the file does not name: 3 reactions and 3 genes.

1. Piperideine dehydrogenase, EC 1.5.1
   2 H2O + Nicotinamide adenine dinucleotide + Piperideine → Nicotinamide adenine dinucleotide - reduced + 5-Aminopentanoate + H+  (cytosol)
   Genes: ECO26_4228

2. Glutarate-semialdehyde:NAD+ oxidoreductase, EC 1.2.1.20
   5-Oxopentanoate + Nicotinamide adenine dinucleotide + H2O ⇌ Nicotinamide adenine dinucleotide - reduced + 2 H+ + Glutarate  (cytosol)
   Genes: ECO26_3730

3. Glutaryl-CoA synthetase, EC 6.2.1.6
   ATP + Coenzyme A + Glutarate → ADP + Phosphate + Glutaryl-CoA  (cytosol)
   Genes: ECO26_0789

Genes: ECO26_4228, ECO26_3730, ECO26_0789

Subsystem: Lysine Metabolism